Monobactam biosynthesis - Pontibacillus sp. ALD_SL1
KEGG pathway pona00261
Organism: Pontibacillus sp. ALD_SL1 (Prokaryotes > Bacteria > Bacilli > Pontibacillus)
Genes are placed on KEGG's reference pathway by orthology. The organism may not use every step.
Only part of this genome's gene assignments is listed here.
Class: Metabolism > Biosynthesis of other secondary metabolites

Monobactams are beta-lactam antibiotics containing a monocyclic beta-lactam nucleus, which is structurally different from penicillin and cephalosporin core structures with another fused ring. This diagram shows biosynthesis of nocardicin A, a naturally occurring monobactam, via the pentapeptide formed by condensation of L-4-hydroxyphenylglycine (L-pHPG), L-arginine and L-serine. Other naturally occurring monobactams are also shown but the biosynthetic pathway is not yet fully characterized. Sulfazecin and other 3-aminomonobactamic acid derivatives are derived from serine or threonine, and tabtoxinine-beta-lactam is a phytotoxin. Aztreonam, a synthetic monobactam originally isolated as SQ 26,180 from Chromobacterium violaceum, is the first clinically used monobactam.

Reactions:
- Pyruvate + L-Aspartate 4-semialdehyde => (2S,4S)-4-Hydroxy-2,3,4,5-tetrahydrodipicolinate. L-Aspartate 4-semialdehyde + Pyruvate <=> (2S,4S)-4-Hydroxy-2,3,4,5-tetrahydrodipicolinate + H2O (R10147, EC 4.3.3.7). Catalysed by 4-hydroxy-tetrahydrodipicolinate synthase: hpaI (IMZ31_06075), dapA (IMZ31_08810).

Other genes on the map:
- asd (IMZ31_08800): aspartate-semialdehyde dehydrogenase [K00133; EC 1.2.1.11]
